Path2Models BMID000000142629: Glycolysis / Gluconeogenesis
Organism: Lactococcus lactis subsp. lactis IO-1
34 reactions and 41 genes.
The model assigns no subsystems; reactions are grouped by the KEGG pathway of their KEGG reaction, so a group may be only a fragment of its pathway. Arrows are two-way because the pipeline did not curate directions.

reaction | equation | compartment | EC | gene rule | PMID
MNXR2184_i: D-fructose-1,6-bisphosphate D-glyceraldehyde-3-phosphate-lyase (glycerone-phosphate-forming) | D-fructofuranose 1,6-bisphosphate(4-) ⇌ D-glyceraldehyde 3-phosphate + glycerone phosphate | intracellular | 4.1.2.13 | lilo_1276 or lilo_1913 | -
MNXR2549_i: D-glyceraldehyde-3-phosphate:NAD+ oxidoreductase (phosphorylating) | H(+) + NADH(2-) + 3-phosphonato-D-glyceroyl phosphate(4-) ⇌ D-glyceraldehyde 3-phosphate + NAD(+) + phosphate | intracellular | 1.2.1.12, 1.2.1.13, 1.2.1.59 | lilo_0448 or lilo_2214 | -
MNXR5115_i: D-glyceraldehyde-3-phosphate aldose-ketose-isomerase | glycerone phosphate ⇌ D-glyceraldehyde 3-phosphate | intracellular | 5.3.1.1 | lilo_1035 | -
MNXR2550_i: D-glyceraldehyde-3-phosphate:NADP+ oxidoreductase (phosphorylating) | H(+) + 3-phosphonato-D-glyceroyl phosphate(4-) + NADPH ⇌ NADP(+) + D-glyceraldehyde 3-phosphate + phosphate | intracellular | 1.2.1.13, 1.2.1.59 | lilo_0448 or lilo_2214 | -
MNXR649_i: Ethanol:NADP+ oxidoreductase | H(+) + NADPH + acetaldehyde ⇌ ethanol + NADP(+) | intracellular | 1.1.1.1, 1.1.1.184, 1.1.1.191, 1.1.1.2, 1.1.1.21, 1.1.1.215, 1.1.1.263, 1.1.1.265, 1.1.1.283, 1.1.1.71, 1.1.1.72, 1.1.1.79, 1.1.1.91 | lilo_1790 or lilo_2129 | -
MNXR648_i: ethanol:NAD+ oxidoreductase | H(+) + NADH(2-) + acetaldehyde ⇌ ethanol + NAD(+) | intracellular | 1.1.1.1, 1.1.1.6, 1.1.1.71, 1.1.1.78 | lilo_1790 or lilo_2129 | -
MNXR59803_i: ethanol:cytochrome c oxidoreductase | 2 H(+) + 2 ferrocytochrome c + acetaldehyde ⇌ 2 ferricytochrome c + ethanol | intracellular | 1.1.2.8 | lilo_1790 or lilo_2129 | -
MNXR61040_i: ethanol:cytochrome c oxidoreductase | 2 H(+) + 2 a reduced cytochrome cL + acetaldehyde ⇌ ethanol + 2 Cytochrome cL | intracellular | 1.1.2.7 | lilo_1790 or lilo_2129 | -
MNXR3215_i: (S)-Lactate:NAD+ oxidoreductase | H(+) + NADH(2-) + pyruvate ⇌ (S)-lactate + NAD(+) | intracellular | 1.1.1.27 | lilo_0339 or lilo_0407 or lilo_1030 or lilo_1305 | -
MNXR60456_i: enzyme N6-(dihydrolipoyl)lysine:NAD+ oxidoreductase | H(+) + NADH(2-) + Enzyme N6-(lipoyl)lysine ⇌ dihydrolipoylprotein + NAD(+) | intracellular | 1.8.1.4 | lilo_0033 or lilo_0034 or lilo_0035 or lilo_0036 | -
MNXR15075_i: acetyl-CoA:enzyme N6-(dihydrolipoyl)lysine S-acetyltransferase | dihydrolipoylprotein + acetyl-CoA(4-) ⇌ CoA + [Dihydrolipoyllysine-residue acetyltransferase] S-acetyldihydrolipoyllysine | intracellular | 2.3.1.12 | lilo_0034 or lilo_0033 or lilo_0035 or lilo_0036 | -
MNXR59470_i: R03270 | H(+) + [Dihydrolipoyllysine-residue acetyltransferase] S-acetyldihydrolipoyllysine + Thiamine diphosphate ⇌ 2-Hydroxyethyl-ThPP + Enzyme N6-(lipoyl)lysine | intracellular | 1.2.4.1 | lilo_0035 or lilo_0036 or lilo_0033 or lilo_0034 | -
MNXR59103_i: pyruvate:thiamin diphosphate acetaldehydetransferase (decarboxylating) | H(+) + H(+) + pyruvate + Thiamine diphosphate ⇌ CO(2) + 2-Hydroxyethyl-ThPP | intracellular | 1.2.4.1, 2.2.1.6, 4.1.1.1 | lilo_0035 or lilo_0036 or lilo_1086 or lilo_1113 or lilo_1114 or lilo_0033 or lilo_0034 | -
MNXR56605_i: pyruvate:ferredoxin 2-oxidoreductase (CoA-acetylating) | H(+) + CO(2) + reduced ferredoxin + acetyl-CoA(4-) ⇌ CoA + oxidized ferredoxin + pyruvate | intracellular | 1.2.7.-, 1.2.7.1 | lilo_0033 or lilo_0034 or lilo_0035 or lilo_0036 or lilo_0532 or lilo_0387 | -
MNXR4545_i: ATP:pyruvate 2-O-phosphotransferase | pyruvate + ATP ⇌ H(+) + ADP + phosphoenolpyruvate | intracellular | 2.7.1.40 | lilo_1306 | -
MNXR1898_i: 2-phospho-D-glycerate hydro-lyase (phosphoenolpyruvate-forming) | H2O + phosphoenolpyruvate ⇌ 2-phospho-D-glycerate | intracellular | 4.2.1.11 | lilo_0231 or lilo_0526 | -
MNXR4195_i: 2-Phospho-D-glycerate 2,3-phosphomutase | 3-phospho-D-glycerate ⇌ 2-phospho-D-glycerate | intracellular | 5.4.2.1, 5.4.2.4 | lilo_0303 or lilo_0898 or lilo_1260 or lilo_1695 or lilo_1722 | -
MNXR39694_i: ATP:D-fructose-6-phosphate 1-phosphotransferase | H(+) + D-fructofuranose 1,6-bisphosphate(4-) + ADP ⇌ ATP + beta-D-fructofuranose 6-phosphate(2-) | intracellular | 2.7.1.11 | lilo_1307 or lilo_0213 | -
MNXR39683_i: D-Fructose-1,6-bisphosphate 1-phosphohydrolase | H2O + D-fructofuranose 1,6-bisphosphate(4-) ⇌ beta-D-fructofuranose 6-phosphate(2-) + phosphate | intracellular | 3.1.3.11 | lilo_0213 or lilo_1307 | -
MNXR35757_i: alpha-D-Glucose 6-phosphate ketol-isomerase | beta-D-fructofuranose 6-phosphate(2-) ⇌ alpha-D-glucose 6-phosphate(2-) | intracellular | 5.3.1.9 | lilo_2140 | -
MNXR6501_i: alpha-D-Glucose 6-phosphate ketol-isomerase | alpha-D-glucose 6-phosphate(2-) ⇌ beta-D-glucose 6-phosphate(2-) | intracellular | 5.1.3.15, 5.3.1.9 | lilo_2140 | -
MNXR31472_i: D-glucose-6-phosphate aldose-ketose-isomerase | beta-D-fructofuranose 6-phosphate(2-) ⇌ beta-D-glucose 6-phosphate(2-) | intracellular | 5.3.1.9 | lilo_2140 | -
MNXR5673_i: ATP:beta-D-glucose 6-phosphotransferase | H(+) + beta-D-glucose 6-phosphate(2-) + ADP ⇌ beta-D-glucose + ATP | intracellular | 2.7.1.1, 2.7.1.2 | lilo_2014 | -
MNXR6549_i: D-glucose 1-epimerase | beta-D-glucose ⇌ alpha-D-glucose | intracellular | 5.1.3.3 | lilo_1427 or lilo_1972 | -
MNXR14890_i: ATP:alpha-D-glucose 6-phosphotransferase | H(+) + alpha-D-glucose 6-phosphate(2-) + ADP ⇌ ATP + alpha-D-glucose | intracellular | 2.7.1.1, 2.7.1.2 | lilo_2014 | -
MNXR14892_i: alpha-D-Glucose 6-phosphate phosphohydrolase | H2O + alpha-D-glucose 6-phosphate(2-) ⇌ phosphate + alpha-D-glucose | intracellular | 3.1.3.9 | lilo_2014 | -
MNXR14977_i: Polyphosphate:D-glucose 6-phosphotransferase | an oligophosphate + alpha-D-glucose ⇌ an oligophosphate + alpha-D-glucose 6-phosphate(2-) | intracellular | 2.7.1.63 | lilo_2014 | -
MNXR14975_i: Polyphosphate:D-glucose 6-phosphotransferase | beta-D-glucose + an oligophosphate ⇌ an oligophosphate + beta-D-glucose 6-phosphate(2-) | intracellular | 2.7.1.63 | lilo_2014 | -
MNXR15930_i: Arbutin 6-phosphate glucohydrolase | H2O + arbutin 6-phosphate ⇌ hydroquinone + beta-D-glucose 6-phosphate(2-) | intracellular | 3.2.1.86 | lilo_0140 or lilo_0382 or lilo_0756 or lilo_1377 or lilo_1407 or lilo_1650 | -
MNXR54928_i: Salicin 6-phosphate glucohydrolase | H2O + salicin-6-phosphate ⇌ salicyl alcohol + beta-D-glucose 6-phosphate(2-) | intracellular | 3.2.1.86 | lilo_0140 or lilo_0382 or lilo_0756 or lilo_1377 or lilo_1407 or lilo_1650 | -
MNXR18585_i: ADP:D-glucose 6-phosphotransferase | H(+) + AMP + beta-D-glucose 6-phosphate(2-) ⇌ beta-D-glucose + ADP | intracellular | 2.7.1.147 | lilo_2014 | -
MNXR18584_i: ADP:D-glucose 6-phosphotransferase | H(+) + AMP + alpha-D-glucose 6-phosphate(2-) ⇌ ADP + alpha-D-glucose | intracellular | 2.7.1.147 | lilo_2014 | -
MNXR39702_i: ADP:D-fructose-6-phosphate 1-phosphotransferase | H(+) + AMP + D-fructofuranose 1,6-bisphosphate(4-) ⇌ ADP + beta-D-fructofuranose 6-phosphate(2-) | intracellular | 2.7.1.146 | lilo_0213 or lilo_1307 | -
MNXR4189_i: ATP:3-phospho-D-glycerate 1-phosphotransferase | 3-phosphonato-D-glyceroyl phosphate(4-) + ADP ⇌ 3-phospho-D-glycerate + ATP | intracellular | 2.7.2.3 | lilo_0202 | -

Genes: lilo_1276, lilo_1913, lilo_1790, lilo_2129, lilo_0035, lilo_0036, lilo_1086, lilo_1113, lilo_1114, lilo_0033, lilo_0034, lilo_0339, lilo_0407, lilo_1030, lilo_1305, lilo_1306, lilo_0231, lilo_0526, lilo_0303, lilo_0898, lilo_1260, lilo_1695, lilo_1722, lilo_0448, lilo_2214, lilo_1035, lilo_1307, lilo_0213, lilo_2140, lilo_2014, lilo_1427, lilo_1972, lilo_0202, lilo_0140, lilo_0382, lilo_0756, lilo_1377, lilo_1407, lilo_1650, lilo_0532, lilo_0387